output_orthofinder_from_ec042 (PaulineGHG/aucomana): tetrapyrrole biosynthesis I (from glutamate)
Organism: an organism or community that the file does not name
6 reactions and 6 genes.

1. glutamyl-tRNA synthetase (GLURS-RXN)
   ATP + a tRNAglu + L-glutamate -> an L-glutamyl-[tRNAGlu] + diphosphate + AMP  (cytosol)
   Genes: SF2462

2. glutamyl-tRNA reductase (GLUTRNAREDUCT-RXN)
   an L-glutamyl-[tRNAGlu] + NADPH + H+ -> (S)-4-amino-5-oxopentanoate + NADP+ + a tRNAglu  (cytosol)
   Genes: SF1213

3. glutamate-1-semialdehyde 2,1-aminomutase (GSAAMINOTRANS-RXN)
   (S)-4-amino-5-oxopentanoate -> 5-aminolevulinate  (cytosol)
   Genes: SF0146

4. delta-aminolevulinic acid dehydratase (PORPHOBILSYNTH-RXN)
   2 5-aminolevulinate -> 2 H2O + H+ + porphobilinogen  (cytosol)
   Genes: SF0249

5. porphobilinogen deaminase (OHMETHYLBILANESYN-RXN)
   4 porphobilinogen + H2O -> preuroporphyrinogen + 4 ammonium  (cytosol)
   Genes: SF3877

6. uroporphyrinogen III synthase (UROGENIIISYN-RXN)
   preuroporphyrinogen -> H2O + uroporphyrinogen-III  (cytosol)
   Genes: SF3876

Genes: SF2462, SF1213, SF0146, SF3877, SF0249, SF3876